Biosynthesis of amino acids - Planococcus glaciei
KEGG pathway pgq01230
Organism: Planococcus glaciei (Prokaryotes > Bacteria > Bacilli > Planococcus)
Genes are placed on KEGG's reference pathway by orthology. The organism may not use every step.
Class: Pathway map

This map presents a modular architecture of the biosynthesis pathways of twenty amino acids, which may be viewed as consisting of the core part and its extensions. The core part is the KEGG module for conversion of three-carbon compounds from glyceraldehyde-3P to pyruvate, together with the pathways around serine and glycine. This KEGG module is the most conserved one in the KEGG MODULE database and is found in almost all the completely sequenced genomes. The extensions are the pathways containing the reaction modules RM001, RM033, RM032, and RM002 for biosynthesis of branched-chain amino acids (left) and basic amino acids (bottom), and the pathways for biosynthesis of histidine and aromatic amino acids (top right). It is interesting to note that the so-called essential amino acids that cannot be synthesized in human and other organisms generally appear in these extensions. Furthermore, the bottom extension of basic amino acids appears to be most divergent containing multiple pathways for lysine biosynthesis and multiple gene sets for arginine biosynthesis.

## Citrate cycle, first carbon oxidation, oxaloacetate => 2-oxoglutarate (module M00010, complete in this genome)
1. Oxaloacetate + Acetyl-CoA => Citrate. Citrate + CoA <=> Acetyl-CoA + H2O + Oxaloacetate (R00351, EC 2.3.3.1). Catalysed by citrate synthase: FK545_08210.
2. Citrate => Isocitrate. Citrate <=> cis-Aconitate + H2O (R01325, EC 4.2.1.3). Catalysed by aconitate hydratase A / 2-methylisocitrate dehydratase: acnA (FK545_16430). Then: Isocitrate <=> cis-Aconitate + H2O (R01900, EC 4.2.1.3). Catalysed by aconitate hydratase A / 2-methylisocitrate dehydratase: acnA. Alternatively: Citrate <=> Isocitrate (R01324, EC 4.2.1.3). Catalysed by aconitate hydratase A / 2-methylisocitrate dehydratase: acnA.
3. Isocitrate => 2-Oxoglutarate. Isocitrate + NADP+ <=> Oxalosuccinate + NADPH + H+ (R01899, EC 1.1.1.42). Catalysed by isocitrate dehydrogenase: FK545_14945. Then: Oxalosuccinate <=> 2-Oxoglutarate + CO2 (R00268, EC 1.1.1.42). Catalysed by isocitrate dehydrogenase: FK545_14945. Alternatively: Isocitrate + NADP+ <=> 2-Oxoglutarate + CO2 + NADPH + H+ (R00267, EC 1.1.1.42). Catalysed by isocitrate dehydrogenase: FK545_14945.

## Valine/isoleucine biosynthesis, pyruvate => valine / 2-oxobutanoate => isoleucine (module M00019, partly present)
1. Pyruvate => (S)-2-Acetolactate. (S)-2-Acetolactate + CO2 <=> 2 Pyruvate (R00226, EC 2.2.1.6). Catalysed by acetolactate synthase I/III small subunit: ilvN (FK545_07940).
2. (S)-2-Acetolactate <=> 3-Hydroxy-3-methyl-2-oxobutanoic acid (R05071, EC 1.1.1.86). Catalysed by ketol-acid reductoisomerase: ilvC (FK545_07945).
3. 3-Hydroxy-3-methyl-2-oxobutanoic acid => (R)-2,3-Dihydroxy-3-methylbutanoate. (R)-2,3-Dihydroxy-3-methylbutanoate + NADP+ <=> 3-Hydroxy-3-methyl-2-oxobutanoic acid + NADPH + H+ (R04440, EC 1.1.1.86). Catalysed by ketol-acid reductoisomerase: ilvC.
Alternative to steps 2-3: (S)-2-Acetolactate => (R)-2,3-Dihydroxy-3-methylbutanoate. (R)-2,3-Dihydroxy-3-methylbutanoate + NADP+ <=> (S)-2-Acetolactate + NADPH + H+ (R04439, EC 1.1.1.86). Catalysed by ketol-acid reductoisomerase: ilvC.
4. (R)-2,3-Dihydroxy-3-methylbutanoate => 3-Methyl-2-oxobutanoic acid. Reaction R04441. No gene is listed for this step.
5. 3-Methyl-2-oxobutanoic acid <=> L-Valine. L-Valine + 2-Oxoglutarate <=> 3-Methyl-2-oxobutanoic acid + L-Glutamate (R01214, EC 2.6.1.42). Catalysed by branched-chain amino acid aminotransferase: ilvE (FK545_07930).
6. New starting compound: 2-Oxobutanoate => (S)-2-Aceto-2-hydroxybutanoate. Pyruvate + 2-Oxobutanoate <=> (S)-2-Aceto-2-hydroxybutanoate + CO2 (R08648, EC 2.2.1.6). Catalysed by acetolactate synthase I/III small subunit: ilvN.
7. (S)-2-Aceto-2-hydroxybutanoate <=> (R)-3-Hydroxy-3-methyl-2-oxopentanoate (R05069, EC 1.1.1.86). Catalysed by ketol-acid reductoisomerase: ilvC.
8. (R)-3-Hydroxy-3-methyl-2-oxopentanoate => (R)-2,3-Dihydroxy-3-methylpentanoate. (R)-2,3-Dihydroxy-3-methylpentanoate + NADP+ <=> (R)-3-Hydroxy-3-methyl-2-oxopentanoate + NADPH + H+ (R05068, EC 1.1.1.86). Catalysed by ketol-acid reductoisomerase: ilvC.
9. (R)-2,3-Dihydroxy-3-methylpentanoate => (S)-3-Methyl-2-oxopentanoic acid. Reaction R05070. No gene is listed for this step.
10. (S)-3-Methyl-2-oxopentanoic acid <=> L-Isoleucine. L-Isoleucine + 2-Oxoglutarate <=> (S)-3-Methyl-2-oxopentanoic acid + L-Glutamate (R02199, EC 2.6.1.42). Catalysed by branched-chain amino acid aminotransferase: ilvE.

## Histidine biosynthesis, PRPP => histidine (module M00026, partly present)
1. 5-Phospho-alpha-D-ribose 1-diphosphate => 1-(5-Phospho-D-ribosyl)-ATP. 1-(5-Phospho-D-ribosyl)-ATP + Diphosphate <=> ATP + 5-Phospho-alpha-D-ribose 1-diphosphate (R01071, EC 2.4.2.17). Catalysed by ATP phosphoribosyltransferase: FK545_13675.
2. 1-(5-Phospho-D-ribosyl)-ATP => Phosphoribosyl-AMP. 1-(5-Phospho-D-ribosyl)-ATP + H2O <=> Phosphoribosyl-AMP + Diphosphate (R04035, EC 3.6.1.31). Catalysed by phosphoribosyl-AMP cyclohydrolase / phosphoribosyl-ATP pyrophosphohydrolase: FK545_13705.
3. Phosphoribosyl-AMP => 5-(5-Phospho-D-ribosylaminoformimino)-1-(5-phosphoribosyl)-imidazole-4-carboxamide. Phosphoribosyl-AMP + H2O <=> 5-(5-Phospho-D-ribosylaminoformimino)-1-(5-phosphoribosyl)-imidazole-4-carboxamide (R04037, EC 3.5.4.19). Catalysed by phosphoribosyl-AMP cyclohydrolase / phosphoribosyl-ATP pyrophosphohydrolase: FK545_13705.
4. 5-(5-Phospho-D-ribosylaminoformimino)-1-(5-phosphoribosyl)-imidazole-4-carboxamide => N-(5'-Phospho-D-1'-ribulosylformimino)-5-amino-1-(5''-phospho-D-ribosyl)-4-imidazolecarboxamide. Reaction R04640. No gene is listed for this step.
5. N-(5'-Phospho-D-1'-ribulosylformimino)-5-amino-1-(5''-phospho-D-ribosyl)-4-imidazolecarboxamide => D-erythro-1-(Imidazol-4-yl)glycerol 3-phosphate. N-(5'-Phospho-D-1'-ribulosylformimino)-5-amino-1-(5''-phospho-D-ribosyl)-4-imidazolecarboxamide + L-Glutamine <=> D-erythro-1-(Imidazol-4-yl)glycerol 3-phosphate + 1-(5'-Phosphoribosyl)-5-amino-4-imidazolecarboxamide + L-Glutamate (R04558, EC 4.3.2.10). Catalysed by imidazole glycerol-phosphate synthase subunit HisF: hisF (FK545_13700); imidazole glycerol-phosphate synthase subunit HisH: hisH (FK545_13690).
6. D-erythro-1-(Imidazol-4-yl)glycerol 3-phosphate => 3-(Imidazol-4-yl)-2-oxopropyl phosphate. Reaction R03457. No gene is listed for this step.
7. 3-(Imidazol-4-yl)-2-oxopropyl phosphate => L-Histidinol phosphate. L-Histidinol phosphate + 2-Oxoglutarate <=> 3-(Imidazol-4-yl)-2-oxopropyl phosphate + L-Glutamate (R03243, EC 2.6.1.9). Catalysed by histidinol-phosphate aminotransferase: FK545_08650.
8. L-Histidinol phosphate => L-Histidinol. L-Histidinol phosphate + H2O <=> L-Histidinol + Orthophosphate (R03013, EC 3.1.3.15). Catalysed by histidinol-phosphatase (PHP family): hisJ (FK545_14645).
9. L-Histidinol => L-Histidinal. L-Histidinol + NAD+ <=> L-Histidinal + NADH + H+ (R03012, EC 1.1.1.23). Catalysed by histidinol dehydrogenase: hisD (FK545_13680).
10. L-Histidinal => L-Histidine. L-Histidinal + H2O + NAD+ <=> L-Histidine + NADH + H+ (R01163, EC 1.1.1.23). Catalysed by histidinol dehydrogenase: hisD.

## Lysine biosynthesis, acetyl-DAP pathway, aspartate => lysine (module M00525, partly present)
1. L-Aspartate => 4-Phospho-L-aspartate. Reaction R00480. No gene is listed for this step.
2. 4-Phospho-L-aspartate => L-Aspartate 4-semialdehyde. Reaction R02291. No gene is listed for this step.
3. L-Aspartate 4-semialdehyde => (2S,4S)-4-Hydroxy-2,3,4,5-tetrahydrodipicolinate. L-Aspartate 4-semialdehyde + Pyruvate <=> (2S,4S)-4-Hydroxy-2,3,4,5-tetrahydrodipicolinate + H2O (R10147, EC 4.3.3.7). Catalysed by 4-hydroxy-tetrahydrodipicolinate synthase: dapA (FK545_05275).
4. (2S,4S)-4-Hydroxy-2,3,4,5-tetrahydrodipicolinate => 2,3,4,5-Tetrahydrodipicolinate. Reaction R04198 or R04199. No gene is listed for this step.
5. 2,3,4,5-Tetrahydrodipicolinate => N-Acetyl-L-2-amino-6-oxopimelate. 2,3,4,5-Tetrahydrodipicolinate + Acetyl-CoA + H2O <=> N-Acetyl-L-2-amino-6-oxopimelate + CoA (R04364, EC 2.3.1.89). Catalysed by tetrahydrodipicolinate N-acetyltransferase: dapD (FK545_00985).
6. N-Acetyl-L-2-amino-6-oxopimelate => N6-Acetyl-LL-2,6-diaminoheptanedioate. N6-Acetyl-LL-2,6-diaminoheptanedioate + 2-Oxoglutarate <=> N-Acetyl-L-2-amino-6-oxopimelate + L-Glutamate (R04467, EC 2.6.1.-). Catalysed by aminotransferase: FK545_03070.
7. N6-Acetyl-LL-2,6-diaminoheptanedioate => LL-2,6-Diaminoheptanedioate. N6-Acetyl-LL-2,6-diaminoheptanedioate + H2O <=> Acetate + LL-2,6-Diaminoheptanedioate (R02733, EC 3.5.1.47). Catalysed by N-acetyldiaminopimelate deacetylase: FK545_00980.
8. LL-2,6-Diaminoheptanedioate <=> meso-2,6-Diaminoheptanedioate (R02735, EC 5.1.1.7). Catalysed by diaminopimelate epimerase: dapF (FK545_18820).
9. meso-2,6-Diaminoheptanedioate => L-Lysine. meso-2,6-Diaminoheptanedioate <=> L-Lysine + CO2 (R00451, EC 4.1.1.20). Catalysed by diaminopimelate decarboxylase: lysA (FK545_19500).

## Shikimate pathway, phosphoenolpyruvate + erythrose-4P => chorismate (module M00022, partly present)
1. Phosphoenolpyruvate + D-Erythrose 4-phosphate => 2-Dehydro-3-deoxy-D-arabino-heptonate 7-phosphate. Reaction R01826. No gene is listed for this step.
2. 2-Dehydro-3-deoxy-D-arabino-heptonate 7-phosphate => 3-Dehydroquinate. Reaction R03083. No gene is listed for this step.
3. 3-Dehydroquinate => 3-Dehydroshikimate. 3-Dehydroquinate <=> 3-Dehydroshikimate + H2O (R03084, EC 4.2.1.10). Catalysed by 3-dehydroquinate dehydratase II: aroQ (FK545_16130).
4. 3-Dehydroshikimate => Shikimate. Shikimate + NADP+ <=> 3-Dehydroshikimate + NADPH + H+ (R02413, EC 1.1.1.25). Catalysed by shikimate dehydrogenase: aroE (FK545_15720).
5. Shikimate => Shikimate 3-phosphate. ATP + Shikimate <=> ADP + Shikimate 3-phosphate (R02412, EC 2.7.1.71). Catalysed by shikimate kinase: FK545_09030, FK545_16090.
6. Shikimate 3-phosphate => 5-O-(1-Carboxyvinyl)-3-phosphoshikimate. Phosphoenolpyruvate + Shikimate 3-phosphate <=> Orthophosphate + 5-O-(1-Carboxyvinyl)-3-phosphoshikimate (R03460, EC 2.5.1.19). Catalysed by 3-phosphoshikimate 1-carboxyvinyltransferase: aroA (FK545_19280).
7. 5-O-(1-Carboxyvinyl)-3-phosphoshikimate => Chorismate. 5-O-(1-Carboxyvinyl)-3-phosphoshikimate <=> Chorismate + Orthophosphate (R01714, EC 4.2.3.5). Catalysed by chorismate synthase: aroC (FK545_19300).

## Glycolysis, core module involving three-carbon compounds (module M00002, partly present)
1. Glycerone phosphate <=> D-Glyceraldehyde 3-phosphate. Reaction R01015. No gene is listed for this step.
2. D-Glyceraldehyde 3-phosphate <=> 3-Phospho-D-glyceroyl phosphate. D-Glyceraldehyde 3-phosphate + Orthophosphate + NAD+ <=> 3-Phospho-D-glyceroyl phosphate + NADH + H+ (R01061, EC 1.2.1.12, 1.2.1.59). Catalysed by glyceraldehyde 3-phosphate dehydrogenase (phosphorylating): gap (FK545_13765); glyceraldehyde-3-phosphate dehydrogenase (NAD(P)+) (phosphorylating): FK545_15000. Alternatively: D-Glyceraldehyde 3-phosphate + Orthophosphate + NADP+ <=> 3-Phospho-D-glyceroyl phosphate + NADPH + H+ (R01063, EC 1.2.1.59). Catalysed by glyceraldehyde-3-phosphate dehydrogenase (NAD(P)+) (phosphorylating): FK545_15000.
3. 3-Phospho-D-glyceroyl phosphate <=> 3-Phospho-D-glycerate. ATP + 3-Phospho-D-glycerate <=> ADP + 3-Phospho-D-glyceroyl phosphate (R01512, EC 2.7.2.3). Catalysed by phosphoglycerate kinase: FK545_13770.
4. 3-Phospho-D-glycerate <=> 2-Phospho-D-glycerate. 2-Phospho-D-glycerate <=> 3-Phospho-D-glycerate (R01518, EC 5.4.2.11). Catalysed by 2,3-bisphosphoglycerate-dependent phosphoglycerate mutase: FK545_14705.
5. 2-Phospho-D-glycerate <=> Phosphoenolpyruvate. 2-Phospho-D-glycerate <=> Phosphoenolpyruvate + H2O (R00658, EC 4.2.1.11). Catalysed by enolase 1/2/3: FK545_13785.
6. Phosphoenolpyruvate => Pyruvate. Reaction R00200. No gene is listed for this step.

## Cysteine biosynthesis, methionine => cysteine (module M00609, partly present)
1. L-Methionine => S-Adenosyl-L-methionine. Orthophosphate + Diphosphate + S-Adenosyl-L-methionine <=> ATP + L-Methionine + H2O (R00177, EC 2.5.1.6). Catalysed by S-adenosylmethionine synthetase: FK545_14370.
2. S-Adenosyl-L-methionine => S-Adenosyl-L-homocysteine. Reaction R10404. No gene is listed for this step.
3. S-Adenosyl-L-homocysteine => S-Ribosyl-L-homocysteine. S-Adenosyl-L-homocysteine + H2O <=> S-Ribosyl-L-homocysteine + Adenine (R00194, EC 3.2.2.9). Catalysed by adenosylhomocysteine nucleosidase: FK545_12195.
4. S-Ribosyl-L-homocysteine => L-Homocysteine. S-Ribosyl-L-homocysteine <=> (S)-4,5-Dihydroxypentane-2,3-dione + L-Homocysteine (R01291, EC 4.4.1.21). Catalysed by S-ribosylhomocysteine lyase: FK545_03600.
5. L-Homocysteine => L-Cystathionine. O-Acetyl-L-serine + L-Homocysteine <=> L-Cystathionine + Acetate (R10305, EC 2.5.1.134). Catalysed by cystathionine beta-synthase (O-acetyl-L-serine): FK545_03595.
6. L-Cystathionine => L-Cysteine. Reaction R01001. No gene is listed for this step.

## Phenylalanine biosynthesis, chorismate => phenylpyruvate => phenylalanine (module M00024, partly present)
1. Chorismate <=> Prephenate (R01715, EC 5.4.99.5). Catalysed by chorismate mutase: aroH (FK545_19290); chorismate mutase: FK545_15500.
2. Prephenate => Phenylpyruvate. Prephenate <=> Phenylpyruvate + H2O + CO2 (R01373, EC 4.2.1.51). Catalysed by prephenate dehydratase: pheA (FK545_15505).
3. Phenylpyruvate => L-Phenylalanine. L-Phenylalanine + 2-Oxoglutarate <=> Phenylpyruvate + L-Glutamate (R00694, EC 2.6.1.9). Catalysed by histidinol-phosphate aminotransferase: FK545_08650.

## Tyrosine biosynthesis, chorismate => HPP => tyrosine (module M00025, partly present)
1. Chorismate => Prephenate. Reaction R01715 (aroH, FK545_15500), as in step 1 of module M00024.
2. Prephenate => 3-(4-Hydroxyphenyl)pyruvate. Prephenate + NAD+ <=> 3-(4-Hydroxyphenyl)pyruvate + CO2 + NADH + H+ (R01728, EC 1.3.1.12). Catalysed by prephenate dehydrogenase: FK545_19285.
3. 3-(4-Hydroxyphenyl)pyruvate => L-Tyrosine. L-Tyrosine + 2-Oxoglutarate <=> 3-(4-Hydroxyphenyl)pyruvate + L-Glutamate (R00734, EC 2.6.1.9). Catalysed by histidinol-phosphate aminotransferase: FK545_08650.

## Further reactions
N-Succinyl-LL-2,6-diaminoheptanedioate => LL-2,6-Diaminoheptanedioate. N-Succinyl-LL-2,6-diaminoheptanedioate + H2O <=> Succinate + LL-2,6-Diaminoheptanedioate (R02734, EC 3.5.1.18). Catalysed by succinyl-diaminopimelate desuccinylase: FK545_12850.
L-Homoserine => O-Succinyl-L-homoserine. Succinyl-CoA + L-Homoserine <=> CoA + O-Succinyl-L-homoserine (R01777, EC 2.3.1.46). Catalysed by homoserine O-acetyltransferase/O-succinyltransferase: FK545_03985.
L-Cystathionine => L-Homocysteine. L-Cystathionine + H2O <=> L-Homocysteine + Ammonia + Pyruvate (R01286, EC 4.4.1.13). Catalysed by cysteine-S-conjugate beta-lyase: metC (FK545_01750); cysteine-S-conjugate beta-lyase: FK545_02500, FK545_06115.
L-Citrulline + L-Aspartate => N-(L-Arginino)succinate. ATP + L-Citrulline + L-Aspartate <=> AMP + Diphosphate + N-(L-Arginino)succinate (R01954, EC 6.3.4.5). Catalysed by argininosuccinate synthase: FK545_16335.
Chorismate => Anthranilate. Chorismate + Ammonia <=> Anthranilate + Pyruvate + H2O (R00985, EC 4.1.3.27). Catalysed by anthranilate synthase component I: trpE (FK545_08605); anthranilate synthase component II: FK545_08610.
Chorismate => Anthranilate. Chorismate + L-Glutamine <=> Anthranilate + Pyruvate + L-Glutamate (R00986, EC 4.1.3.27). Catalysed by anthranilate synthase component I: trpE; anthranilate synthase component II: FK545_08610.
N-(5-Phospho-D-ribosyl)anthranilate <=> 1-(2-Carboxyphenylamino)-1-deoxy-D-ribulose 5-phosphate (R03509, EC 5.3.1.24). Catalysed by phosphoribosylanthranilate isomerase: trpB (FK545_09925).
1-(2-Carboxyphenylamino)-1-deoxy-D-ribulose 5-phosphate => Indoleglycerol phosphate. 1-(2-Carboxyphenylamino)-1-deoxy-D-ribulose 5-phosphate <=> Indoleglycerol phosphate + CO2 + H2O (R03508, EC 4.1.1.48). Catalysed by indole-3-glycerol phosphate synthase: trpC (FK545_09920).
Indoleglycerol phosphate => L-Tryptophan. L-Serine + Indoleglycerol phosphate <=> L-Tryptophan + D-Glyceraldehyde 3-phosphate + H2O (R02722, EC 4.2.1.20). Catalysed by tryptophan synthase beta chain: trpB.
L-Arginine => L-Ornithine + Urea. L-Arginine + H2O <=> L-Ornithine + Urea (R00551, EC 3.5.3.1). Catalysed by arginase: rocF (FK545_08225).
D-Xylulose 5-phosphate <=> D-Ribulose 5-phosphate. D-Ribulose 5-phosphate <=> D-Xylulose 5-phosphate (R01529, EC 5.1.3.1). Catalysed by ribulose-phosphate 3-epimerase: FK545_00360.
D-Ribulose 5-phosphate <=> D-Ribose 5-phosphate. D-Ribose 5-phosphate <=> D-Ribulose 5-phosphate (R01056, EC 5.3.1.6). Catalysed by ribose 5-phosphate isomerase B: rpiB (FK545_03245).
D-Fructose 1,6-bisphosphate <=> D-Glyceraldehyde 3-phosphate. D-Fructose 1,6-bisphosphate <=> Glycerone phosphate + D-Glyceraldehyde 3-phosphate (R01068, EC 4.1.2.13). Catalysed by fructose-bisphosphate aldolase, class I: FK545_12125; fructose-bisphosphate aldolase, class II: FK545_03300.
D-erythro-3-Methylmalate => 2-Oxobutanoate. 2-Oxobutanoate + CO2 + NADH + H+ <=> D-erythro-3-Methylmalate + NAD+ (R00994, EC 1.1.1.85). Catalysed by 3-isopropylmalate dehydrogenase: leuB (FK545_07955).
3-Phospho-D-glycerate <=> 3-Phosphonooxypyruvate. 3-Phospho-D-glycerate + NAD+ <=> 3-Phosphonooxypyruvate + NADH + H+ (R01513, EC 1.1.1.95). Catalysed by D-3-phosphoglycerate dehydrogenase / 2-oxoglutarate reductase: FK545_04385.
L-Arogenate => L-Phenylalanine. L-Arogenate <=> L-Phenylalanine + H2O + CO2 (R00691, EC 4.2.1.51). Catalysed by prephenate dehydratase: pheA.
O-Acetyl-L-serine + Hydrogen sulfide => L-Cysteine. O-Acetyl-L-serine + Hydrogen sulfide <=> L-Cysteine + Acetate (R00897, EC 2.5.1.47). Catalysed by cysteine synthase: cysK (FK545_07670).
D-Ribose 5-phosphate => 5-Phospho-alpha-D-ribose 1-diphosphate. ATP + D-Ribose 5-phosphate <=> AMP + 5-Phospho-alpha-D-ribose 1-diphosphate (R01049, EC 2.7.6.1). Catalysed by ribose-phosphate pyrophosphokinase: FK545_05540.
(2R,3S)-3-Isopropylmalate => 4-Methyl-2-oxopentanoate. (2R,3S)-3-Isopropylmalate + NAD+ <=> 4-Methyl-2-oxopentanoate + CO2 + NADH + H+ (R10052, EC 1.1.1.85). Catalysed by 3-isopropylmalate dehydrogenase: leuB.
L-Glutamine => L-Glutamate. 2 L-Glutamate + NADP+ <=> L-Glutamine + 2-Oxoglutarate + NADPH + H+ (R00114, EC 1.4.1.13). Catalysed by glutamate synthase (NADPH) small chain: FK545_05000.
L-Threonine <=> Glycine. L-Threonine <=> Glycine + Acetaldehyde (R00751, EC 4.1.2.48). Catalysed by threonine aldolase: FK545_08935.
O-Phospho-L-serine => L-Cysteine. O-Phospho-L-serine + Hydrogen sulfide <=> L-Cysteine + Orthophosphate (R07274, EC 2.5.1.47). Catalysed by cysteine synthase: cysK.
L-Histidinol => L-Histidine. L-Histidinol + 2 NAD+ + H2O <=> L-Histidine + 2 NADH + 2 H+ (R01158, EC 1.1.1.23). Catalysed by histidinol dehydrogenase: hisD.
L-Leucine <=> 4-Methyl-2-oxopentanoate. L-Leucine + 2-Oxoglutarate <=> 4-Methyl-2-oxopentanoate + L-Glutamate (R01090, EC 2.6.1.42). Catalysed by branched-chain amino acid aminotransferase: ilvE.

## Modules complete in this genome
Citrate cycle, first carbon oxidation, oxaloacetate => 2-oxoglutarate (M00010)
PRPP biosynthesis, ribose-5P => PRPP (M00005)
